One subsystem of SRR9274852.asm1 (Gibbons-Lab/2021_microbiome_course_data), a genome-scale metabolic model of an organism or community that the file does not name: 4 reactions and 2 genes.
The model file names no subsystems; reactions are grouped by the subsystem or pathway that their identifiers have in BiGG, VMH, KEGG or MetaCyc, so a group may be only a fragment of its pathway.

reaction | equation | compartment | EC | gene rule | PMID
Alpha-glucuronidase, de-branching xylan | H2O + Xylan (4 backbone units, 1 glcur side chain) ⇌ D-Glucuronate + Xylotetraose | cytosol | - | - | -
Exo-xylosidase | 3 H2O + Xylotetraose ⇌ 4 D-Xylose | cytosol | - | k141_23_31 or k141_23_42 | -
Exo-xylosidase | 2 H2O + Xylotriose ⇌ 3 D-Xylose | cytosol | - | k141_23_31 or k141_23_42 | -
Exo-xylosidase | H2O + Xylobiose ⇌ 2 D-Xylose | cytosol | - | k141_23_31 or k141_23_42 | -

Genes: k141_23_31, k141_23_42

Subsystem: Xylan Metabolism